AGORA2 Streptococcus agalactiae GB00965: Tetrahydrobiopterin metabolism
Organism: Streptococcus agalactiae GB00965
4 reactions and 4 genes.

1. GTP Cyclohydrolase I, EC 3.5.4.16
   GTP + H2O => 7,8-dihydroneopterin 3-triphosphate(4-) + Formate + H+  (cytosol)
   Genes: 1154964.3.878_1.peg

2. Tetrahydrobiopterin-4A-Carbinolamine Dehydratase
   4a-hydroxytetrahydrobiopterin => 6,7-dihydrobiopterin + H2O  (cytosol)
   Genes: WP_000403400.1

3. 6, 7-Dihydropteridine Reductase, EC 1.5.1.34
   6,7-dihydrobiopterin + H+ + NADH => NAD+ + 5,6,7,8-tetrahydrobiopterin  (cytosol)
   Genes: SAG0373_RS0108580 or SAG0373_RS0100660

4. NADPH:6, 7-Dihydropteridine Oxidoreductase Ec:1.5.1.34
   6,7-dihydrobiopterin + H+ + NADPH => NADP+ + 5,6,7,8-tetrahydrobiopterin  (cytosol)
   Genes: SAG0373_RS0108580 or SAG0373_RS0100660